One subsystem of NT5038 (franciscozorrilla/melanie_screen_GEMs), a genome-scale metabolic model of an organism or community that the file does not name: 19 reactions and 22 genes.
The model file names no subsystems; reactions are grouped by the subsystem or pathway that their identifiers have in BiGG, VMH, KEGG or MetaCyc, so a group may be only a fragment of its pathway.

1. 3-deoxy-D-arabino-heptulosonate 7-phosphate synthetase, EC 2.5.1.54
   D-Erythrose 4-phosphate + H2O + Phosphoenolpyruvate → 2-Dehydro-3-deoxy-D-arabino-heptonate 7-phosphate + Phosphate  (cytosol)
   Genes: NZ_LR793266_1_1630 or NZ_LR793266_1_778

2. 3-dehydroquinate synthase, EC 4.2.3.4
   2-Dehydro-3-deoxy-D-arabino-heptonate 7-phosphate → 3-Dehydroquinate + Phosphate  (cytosol)
   Genes: NZ_LR793266_1_546 or NZ_LR793266_1_552

3. 3-dehydroquinate dehydratase, irreversible, EC 4.2.1.10
   3-Dehydroquinate → 3-Dehydroshikimate + H2O  (cytosol)
   Genes: NZ_LR793266_1_544

4. Shikimate dehydrogenase, EC 1.1.1.282
   3-Dehydroshikimate + H+ + NADPH ⇌ NADP+ + Shikimate  (cytosol)
   Genes: NZ_LR793266_1_545

5. Shikimate kinase, EC 2.7.1.71
   ATP + Shikimate → ADP + H+ + Shikimate 5-phosphate  (cytosol)
   Genes: NZ_LR793266_1_552

6. 3-phosphoshikimate 1-carboxyvinyltransferase, EC 2.5.1.19
   Phosphoenolpyruvate + Shikimate 5-phosphate ⇌ 5-O-(1-Carboxyvinyl)-3-phosphoshikimate + Phosphate  (cytosol)
   Genes: NZ_LR793266_1_551

7. Chorismate synthase, EC 4.2.3.5
   5-O-(1-Carboxyvinyl)-3-phosphoshikimate → Chorismate + Phosphate  (cytosol)
   Genes: NZ_LR793266_1_547

8. Anthranilate synthase, EC 4.1.3.27
   Chorismate + L-Glutamine → Anthranilate + L-Glutamate + H+ + Pyruvate  (cytosol)
   Genes: NZ_LR793266_1_1341 or NZ_LR793266_1_1474 or (NZ_LR793266_1_1475 and NZ_LR793266_1_1476)

9. Anthranilate phosphoribosyltransferase, EC 2.4.2.18
   Anthranilate + 5-Phospho-alpha-D-ribose 1-diphosphate → Diphosphate + N-(5-Phospho-D-ribosyl)anthranilate  (cytosol)
   Genes: NZ_LR793266_1_1474

10. Phosphoribosylanthranilate isomerase (irreversible), EC 5.3.1.24
   N-(5-Phospho-D-ribosyl)anthranilate → 1-(2-Carboxyphenylamino)-1-deoxy-D-ribulose 5-phosphate  (cytosol)
   Genes: NZ_LR793266_1_1472 or NZ_LR793266_1_1473

11. Indole-3-glycerol-phosphate synthase, EC 4.1.1.48
   1-(2-Carboxyphenylamino)-1-deoxy-D-ribulose 5-phosphate + H+ → C'-(3-Indolyl)-glycerol 3-phosphate + CO2 + H2O  (cytosol)
   Genes: NZ_LR793266_1_1473

12. Tryptophan synthase (indoleglycerol phosphate), EC 4.2.1.20
   C'-(3-Indolyl)-glycerol 3-phosphate + L-Serine → Glyceraldehyde 3-phosphate + H2O + L-Tryptophan  (cytosol)
   Genes: NZ_LR793266_1_1470 or NZ_LR793266_1_1471 or (NZ_LR793266_1_1470 and NZ_LR793266_1_1471)

13. Tryptophan synthase (indoleglycerol phosphate), EC 4.2.1.20
   C'-(3-Indolyl)-glycerol 3-phosphate → Glyceraldehyde 3-phosphate + Indole  (cytosol)
   Genes: NZ_LR793266_1_1470

14. Tryptophan synthase (indole), EC 4.2.1.20
   Indole + L-Serine → H2O + L-Tryptophan  (cytosol)
   Genes: NZ_LR793266_1_1471

15. Phenylalanine transaminase, EC 2.6.1.9
   2-Oxoglutarate + L-Phenylalanine ⇌ L-Glutamate + Phenylpyruvate  (cytosol)
   Genes: NZ_LR793266_1_1107 or NZ_LR793266_1_1367 or NZ_LR793266_1_718

16. Tyrosine transaminase, EC 2.6.1.1, 2.6.1.5, 2.6.1.57
   2-Oxoglutarate + L-Tyrosine ⇌ 3-(4-Hydroxyphenyl)pyruvate + L-Glutamate  (cytosol)
   Genes: NZ_LR793266_1_1367 or NZ_LR793266_1_718

17. Chorismate mutase, EC 5.4.99.5
   Chorismate → Prephenate  (cytosol)
   Genes: NZ_LR793266_1_1477 or NZ_LR793266_1_778

18. Prephenate dehydrogenase, EC 1.3.1.12
   NAD+ + Prephenate → 3-(4-Hydroxyphenyl)pyruvate + CO2 + NADH  (cytosol)
   Genes: NZ_LR793266_1_1477 or NZ_LR793266_1_548

19. Prephenate dehydratase, EC 4.2.1.91
   H+ + Prephenate → CO2 + H2O + Phenylpyruvate  (cytosol)
   Genes: NZ_LR793266_1_553 or NZ_LR793266_1_778

Subsystem: Tyrosine, Tryptophan, and Phenylalanine Metabolism